# Glycerolipid metabolism - Colwellia sp. MT41
KEGG pathway com00561
Organism: Colwellia sp. MT41 (Prokaryotes > Bacteria > other Gammaproteobacteria > Colwellia)
Genes are placed on KEGG's reference pathway by orthology. The organism may not use every step.
Class: Metabolism > Lipid metabolism

[Reactions]
  sn-Glycerol 3-phosphate => 1-Acyl-sn-glycerol 3-phosphate. sn-Glycerol 3-phosphate + Acyl-CoA <=> 1-Acyl-sn-glycerol 3-phosphate + CoA (R00851, EC 2.3.1.15). Catalysed by glycerol-3-phosphate O-acyltransferase: CMT41_00615.
  1-Acyl-sn-glycerol 3-phosphate => Phosphatidate. Phosphatidate + CoA <=> 1-Acyl-sn-glycerol 3-phosphate + Acyl-CoA (R02241, EC 2.3.1.51). Catalysed by 1-acyl-sn-glycerol-3-phosphate acyltransferase: CMT41_03880, CMT41_16815.
  Glycerol => sn-Glycerol 3-phosphate. ATP + Glycerol <=> ADP + sn-Glycerol 3-phosphate (R00847, EC 2.7.1.30). Catalysed by glycerol kinase: glpK (CMT41_15365).
  Acyl phosphate + sn-Glycerol 3-phosphate => 1-Acyl-sn-glycerol 3-phosphate. Acyl phosphate + sn-Glycerol 3-phosphate <=> 1-Acyl-sn-glycerol 3-phosphate + Orthophosphate (R12241, EC 2.3.1.275). Catalysed by acyl phosphate:glycerol-3-phosphate acyltransferase: CMT41_14940.
  Acyl-[acyl-carrier protein] => Acyl phosphate. Acyl-[acyl-carrier protein] + Orthophosphate <=> Acyl phosphate + Acyl-carrier protein (R12240, EC 2.3.1.274). Catalysed by phosphate acyltransferase: CMT41_09795.
